One subsystem of lane821s003035_bin.1.p (franciscozorrilla/soil_auxo), a genome-scale metabolic model of an organism or community that the file does not name: 10 reactions and 15 genes.
The model file names no subsystems; reactions are grouped by the subsystem or pathway that their identifiers have in BiGG, VMH, KEGG or MetaCyc, so a group may be only a fragment of its pathway.

1. Fumarate reductase, EC 1.3.99.1
   2-Demethylmenaquinol 8 + Fumarate -> 2-Demethylmenaquinone 8 + Succinate  (cytosol)

2. Succinyl-CoA synthetase (ADP-forming), EC 6.2.1.5
   ATP + CoA + Succinate <-> ADP + Phosphate + Succinyl-CoA  (cytosol)
   Genes: NODE_1_length_1547047_cov_986_860280_1043 and NODE_1_length_1547047_cov_986_860280_1044

3. Fumarase, EC 4.2.1.2
   Fumarate + H2O <-> L-Malate  (cytosol)
   Genes: NODE_2_length_1068997_cov_945_179723_948

4. Malate dehydrogenase, EC 1.1.1.299, 1.1.1.37
   L-Malate + NAD+ <-> H+ + NADH + Oxaloacetate  (cytosol)
   Genes: NODE_1_length_1547047_cov_986_860280_297

5. Citrate synthase, EC 2.3.3.1, 2.3.3.16, 2.3.3.3
   Acetyl-CoA + H2O + Oxaloacetate -> Citrate + CoA + H+  (cytosol)
   Genes: NODE_1_length_1547047_cov_986_860280_295

6. Aconitate hydratase, EC 4.2.1.3
   Citrate <-> Isocitrate  (cytosol)
   Genes: NODE_1_length_1547047_cov_986_860280_1338

7. Isocitrate dehydrogenase (NADP), EC 1.1.1.42
   Isocitrate + NADP+ <-> 2-Oxoglutarate + CO2 + NADPH  (cytosol)
   Genes: NODE_1_length_1547047_cov_986_860280_296

8. 2-Oxogluterate dehydrogenase, EC 1.2.1.52, 1.2.4.2, 1.8.1.4, 2.3.1.61
   2-Oxoglutarate + CoA + NAD+ -> CO2 + NADH + Succinyl-CoA  (cytosol)
   Genes: NODE_3_length_846131_cov_785_661215_625 or (NODE_1_length_1547047_cov_986_860280_910 and NODE_2_length_1068997_cov_945_179723_474 and NODE_2_length_1068997_cov_945_179723_475)

9. 2 oxoglutarate decarboxylase, EC 4.1.1.71
   2-Oxoglutarate + H+ -> CO2 + Succinic semialdehyde  (cytosol)
   Genes: NODE_1_length_1547047_cov_986_860280_22

10. Succinate dehydrogenase, EC 1.3.5.1
   FADH2 + Fumarate -> FAD + Succinate  (cytosol)
   Genes: NODE_1_length_1547047_cov_986_860280_374 and NODE_1_length_1547047_cov_986_860280_375 and NODE_1_length_1547047_cov_986_860280_376

Genes: NODE_1_length_1547047_cov_986_860280_1338, NODE_3_length_846131_cov_785_661215_625, NODE_1_length_1547047_cov_986_860280_910, NODE_2_length_1068997_cov_945_179723_474, NODE_2_length_1068997_cov_945_179723_475, NODE_1_length_1547047_cov_986_860280_295, NODE_2_length_1068997_cov_945_179723_948, NODE_1_length_1547047_cov_986_860280_296, NODE_1_length_1547047_cov_986_860280_297, NODE_1_length_1547047_cov_986_860280_22, NODE_1_length_1547047_cov_986_860280_374, NODE_1_length_1547047_cov_986_860280_375, NODE_1_length_1547047_cov_986_860280_376, NODE_1_length_1547047_cov_986_860280_1043, NODE_1_length_1547047_cov_986_860280_1044

Subsystem: Citric Acid Cycle